AGORA2 Enterococcus faecalis ATCC 29212: Nucleotide salvage pathway
Organism: Enterococcus faecalis ATCC 29212
4 reactions and 8 genes.

- Adenine + 5-Phospho-alpha-D-ribose 1-diphosphate → AMP + Diphosphate in the cytosol. Adenine Phosphoribosyltransferase (EC 2.4.2.7, 2.4.2.8), encoded by BQ6123_RS02845 or WP_002357441.1.
- Guanine + 5-Phospho-alpha-D-ribose 1-diphosphate → GMP + Diphosphate in the cytosol. Guanine Phosphoribosyltransferase (EC 2.4.2.22, 2.4.2.7, 2.4.2.8), encoded by BQ6123_RS10150 or WP_002356260.1.
- Hypoxanthine + 5-Phospho-alpha-D-ribose 1-diphosphate → IMP + Diphosphate in the cytosol. Hypoxanthine Phosphoribosyltransferase (Hypoxanthine) (EC 2.4.2.8), encoded by WP_002356260.1 or BQ6123_RS10150.
- 5-Phospho-alpha-D-ribose 1-diphosphate + uracil → Diphosphate + UMP in the cytosol. uracil phosphoribosyltransferase (EC 2.4.2.9), encoded by BQ6123_RS03010 and (BQ6123_RS03010 or WP_002379040.1 or BQ6123_RS08960 or WP_002356624.1).